bsubtilis (hollowjellyfish0405/GEM-Analysis-gapseq-AlphaGEM-Zebrafish): methylerythritol phosphate pathway II
Organism: an organism or community that the file does not name
13 reactions and 8 genes.

1. CTP: 2-C-Methyl-D-erythritol 4-phosphate cytidylyltransferase, EC 2.7.7.60
   CTP + 2-C-methyl-D-erythritol4-phosphate <-> PPi + 4--cytidine5-diphospho-2-C-methyl-D-erythritol  (cytosol)
   Genes: sp_Q06755_Q06755

2. ATP:4-(Cytidine 5'-diphospho)-2-C-methyl-D-erythritol 2-phosphotransferase, EC 2.7.1.148
   ATP + 4--cytidine5-diphospho-2-C-methyl-D-erythritol -> H+ + ADP + 2-phospho-4--cytidine5-diphospho-2-C-methyl-D-erythritol  (cytosol)
   Genes: sp_P37550_P37550

3. 2-Phospho-4-(cytidine 5'-diphospho)-2-C-methyl-D-erythritol CMP-lyase (cyclizing), EC 4.6.1.12
   2-phospho-4--cytidine5-diphospho-2-C-methyl-D-erythritol -> CMP + 2-C-methyl-D-erythritol2-4-cyclodiphosphate  (cytosol)
   Genes: sp_Q06756_Q06756

4. (E)-4-hydroxy-3-methylbut-2-en-1-yl-diphosphate:protein-disulfide, EC 1.17.7.1, 1.17.4.3
   2-C-methyl-D-erythritol2-4-cyclodiphosphate + Protein dithiol -> H2O + 1-Hydroxy-2-methyl-2-butenyl 4-diphosphate + Protein disulfide  (cytosol)
   Genes: sp_P54482_P54482

5. isopentenyl-diphosphate:NAD(P)+ oxidoreductase, EC 1.17.7.4, 1.17.1.2
   H+ + NADPH + 1-Hydroxy-2-methyl-2-butenyl 4-diphosphate -> H2O + NADP + Isopentenyldiphosphate  (cytosol)
   Genes: sp_P54473_P54473

6. Isopentenyl-diphosphate delta3-delta2-isomerase, EC 5.3.3.2
   Isopentenyldiphosphate <-> DMAPP  (cytosol)
   Genes: sp_P50740_P50740

7. 1-hydroxy-2-methyl-2-(E)-butenyl 4-diphosphate reductase (dmpp), EC 1.17.7.4, 1.17.1.2
   H2O + NAD + DMAPP -> H+ + NADH + 1-Hydroxy-2-methyl-2-butenyl 4-diphosphate  (cytosol)
   Genes: sp_P54473_P54473

8. dimethyallyl diphosphate:NADP+ oxidoreductase, EC 1.17.7.4, 1.17.1.2
   H+ + NADPH + 1-Hydroxy-2-methyl-2-butenyl 4-diphosphate -> H2O + NADP + DMAPP  (cytosol)
   Genes: sp_P54473_P54473

9. isopentenyl-diphosphate:NAD+ oxidoreductase, EC 1.17.7.4, 1.17.1.2
   H+ + NADH + 1-Hydroxy-2-methyl-2-butenyl 4-diphosphate -> H2O + NAD + Isopentenyldiphosphate  (cytosol)
   Genes: sp_P54473_P54473

10. (E)-4-hydroxy-3-methylbut-2-enyl-diphosphate synthase, EC 1.17.7.3
   2 H+ + 2-C-methyl-D-erythritol2-4-cyclodiphosphate + 2 Reducedferredoxin -> H2O + 1-Hydroxy-2-methyl-2-butenyl 4-diphosphate + 2 Oxidizedferredoxin  (cytosol)
   Genes: sp_P54482_P54482

11. 1-Deoxy-D-xylulose-5-phosphate pyruvate-lyase (carboxylating), EC 2.2.1.7, 4.1.3.37
   H+ + Pyruvate + Glyceraldehyde3-phosphate -> CO2 + 1-deoxy-D-xylulose5-phosphate  (cytosol)
   Genes: sp_P54523_P54523

12. 1-Deoxy-D-xylulose-5-phosphate isomeroreductase, EC 1.1.1.267
   NADP + 2-C-methyl-D-erythritol4-phosphate <-> H+ + NADPH + 1-deoxy-D-xylulose5-phosphate  (cytosol)
   Genes: sp_O31753_O31753

13. Isopentenyl phosphate isomerase, EC 5.3.3.2
   Isopentenyl phosphate <-> DMAP  (cytosol)
   Genes: sp_P50740_P50740